KBase model GCF_000023605.1: Pyrimidine metabolism
Organism: Pectobacterium carotovorum subsp. carotovorum PC1
59 reactions and 40 genes.
The model file names no subsystems; reactions are grouped by the subsystem or pathway that their identifiers have in BiGG, VMH, KEGG or MetaCyc, so a group may be only a fragment of its pathway.

1. ATP:CMP phosphotransferase, EC 2.7.4.14, 2.7.4.25
   ATP + CMP + H+ ⇌ ADP + CDP  (cytosol)
   Genes: PC1_RS08655

2. 2'-Deoxycytidine diphosphate:oxidized-thioredoxin 2'-oxidoreductase, EC 1.17.4.1
   CDP + trdrd → H2O + dCDP + trdox  (cytosol)
   Genes: PC1_RS05490 or (PC1_RS15555 and PC1_RS15550 and PC1_RS15560) or PC1_RS05495

3. ATP:dCDP phosphotransferase, EC 2.7.4.6
   ATP + dCDP ⇌ ADP + dCTP  (cytosol)
   Genes: PC1_RS14950

4. dCTP:cytidine 5'-phosphotransferase, EC 2.7.1.48
   dCTP + Cytidine ⇌ CMP + H+ + dCDP  (cytosol)
   Genes: PC1_RS06470

5. ATP:dCMP phosphotransferase, EC 2.7.4.14, 2.7.4.25
   ATP + H+ + dCMP ⇌ ADP + dCDP  (cytosol)
   Genes: PC1_RS08655

6. dCTP:uridine 5'-phosphotransferase, EC 2.7.1.48
   Uridine + dCTP ⇌ H+ + UMP + dCDP  (cytosol)
   Genes: PC1_RS06470

7. dATP:uridine 5'-phosphotransferase, EC 2.7.1.48
   dATP + Uridine ⇌ H+ + UMP + dADP  (cytosol)
   Genes: PC1_RS06470

8. UDP-glucose glucophosphohydrolase, EC 3.6.1.45, 3.6.1.8, 3.6.1.9
   H2O + UDP-glucose ⇌ 2 H+ + Glucose-1-phosphate + UMP  (cytosol)
   Genes: PC1_RS05400

9. dTTP:uridine 5'-phosphotransferase, EC 2.7.1.48
   Uridine + TTP ⇌ H+ + UMP + dTDP  (cytosol)
   Genes: PC1_RS06470

10. Uridine 5'-monophosphate phosphohydrolase, EC 3.1.3.5
   H2O + UMP → Phosphate + Uridine  (cytosol)
   Genes: PC1_RS20970 and PC1_RS05400

11. UTP:uridine 5'-phosphotransferase, EC 2.7.1.48
   UTP + Uridine ⇌ UDP + H+ + UMP  (cytosol)
   Genes: PC1_RS06470

12. dGTP:uridine 5'-phosphotransferase, EC 2.7.1.48
   dGTP + Uridine ⇌ H+ + UMP + dGDP  (cytosol)
   Genes: PC1_RS06470

13. GTP:uridine 5'-phosphotransferase, EC 2.7.1.48
   GTP + Uridine ⇌ GDP + H+ + UMP  (cytosol)
   Genes: PC1_RS06470

14. ATP:uridine 5'-phosphotransferase, EC 2.7.1.48
   ATP + Uridine ⇌ ADP + H+ + UMP  (cytosol)
   Genes: PC1_RS06470

15. dUTP:uridine 5'-phosphotransferase, EC 2.7.1.48
   Uridine + dUTP ⇌ H+ + UMP + dUDP  (cytosol)
   Genes: PC1_RS06470

16. ITP:uridine 5'-phosphotransferase, EC 2.7.1.48
   ITP + Uridine ⇌ H+ + IDP + UMP  (cytosol)
   Genes: PC1_RS06470

17. ITP:cytidine 5'-phosphotransferase, EC 2.7.1.48
   ITP + Cytidine ⇌ CMP + H+ + IDP  (cytosol)
   Genes: PC1_RS08655

18. dUTP:cytidine 5'-phosphotransferase, EC 2.7.1.48
   dUTP + Cytidine ⇌ CMP + H+ + dUDP  (cytosol)
   Genes: PC1_RS06470

19. ATP:dUDP phosphotransferase, EC 2.7.4.6
   ATP + dUDP ⇌ ADP + dUTP  (cytosol)
   Genes: PC1_RS14950

20. dUTP nucleotidohydrolase, EC 3.6.1.19, 3.6.1.23
   H2O + dUTP → PPi + 2 H+ + dUMP  (cytosol)
   Genes: PC1_RS20500

21. ATP:deoxyuridine 5'-phosphotransferase, EC 2.7.1.21
   ATP + Deoxyuridine ⇌ ADP + H+ + dUMP  (cytosol)
   Genes: PC1_RS09865

22. 2'-Deoxyuridine 5'-monophosphate phosphohydrolase, EC 3.1.3.5
   H2O + dUMP → Phosphate + Deoxyuridine  (cytosol)
   Genes: PC1_RS20970 and PC1_RS05400

23. deoxyuridine:orthophosphate 2-deoxy-D-ribosyltransferase, EC 2.4.2.1, 2.4.2.23, 2.4.2.3
   Phosphate + Deoxyuridine ⇌ Uracil + deoxyribose-1-phosphate  (cytosol)
   Genes: PC1_RS12530 and PC1_RS03005

24. uracil hydro-lyase (adding D-ribose 5-phosphate;pseudouridine-5'-phosphate-forming), EC 3.2.-.-, 4.2.1.70
   Uracil + ribose-5-phosphate → H2O + Pseudouridine 5'-phosphate  (cytosol)
   Genes: (PC1_RS02930 and PC1_RS13885) or (PC1_RS08170 and PC1_RS12435 and PC1_RS10000 and PC1_RS18080 and PC1_RS09315 and PC1_RS15635)

25. UMP:diphosphate phospho-alpha-D-ribosyltransferase, EC 2.4.2.9
   Uracil + PRPP → PPi + H+ + UMP  (cytosol)
   Genes: PC1_RS05630

26. Uridine:phosphate alpha-D-ribosyltransferase, EC 2.4.2.2, 2.4.2.3
   Phosphate + Uridine ⇌ Uracil + Ribose 1-phosphate  (cytosol)
   Genes: PC1_RS20325

27. thymidine:phosphate deoxy-alpha-D-ribosyltransferase, EC 2.4.2.2, 2.4.2.4
   Phosphate + Thymidine ⇌ Thymine + deoxyribose-1-phosphate  (cytosol)
   Genes: PC1_RS02995

28. 5,10-Methylenetetrahydrofolate:dUMP C-methyltransferase, EC 2.1.1.45
   5-10-Methylenetetrahydrofolate + dUMP → dTMP + Dihydrofolate  (cytosol)
   Genes: PC1_RS04515

29. Thymidylate 5'-phosphohydrolase, EC 3.1.3.35, 3.1.3.5
   H2O + dTMP → Phosphate + Thymidine  (cytosol)
   Genes: PC1_RS20970 and PC1_RS05400

30. ATP:thymidine 5'-phosphotransferase, EC 2.7.1.21
   ATP + Thymidine ⇌ ADP + H+ + dTMP  (cytosol)
   Genes: PC1_RS09865

31. ATP:dTMP phosphotransferase, EC 2.7.4.12, 2.7.4.13, 2.7.4.9
   ATP + H+ + dTMP ⇌ ADP + dTDP  (cytosol)
   Genes: PC1_RS12375

32. dTTP:cytidine 5'-phosphotransferase, EC 2.7.1.48
   TTP + Cytidine ⇌ CMP + H+ + dTDP  (cytosol)
   Genes: PC1_RS06470

33. ATP:dTDP phosphotransferase, EC 2.7.4.6
   ATP + dTDP ⇌ ADP + TTP  (cytosol)
   Genes: PC1_RS14950

34. dGTP:cytidine 5'-phosphotransferase, EC 2.7.1.48
   dGTP + Cytidine ⇌ CMP + H+ + dGDP  (cytosol)
   Genes: PC1_RS06470

35. dATP:cytidine 5'-phosphotransferase, EC 2.7.1.48
   dATP + Cytidine ⇌ CMP + H+ + dADP  (cytosol)
   Genes: PC1_RS06470

36. dCTP aminohydrolase, EC 3.5.4.13
   H2O + H+ + dCTP → NH3 + dUTP  (cytosol)
   Genes: PC1_RS06475

37. NADPH:oxidized-thioredoxin oxidoreductase, EC 1.6.4.5, 1.8.1.9
   NADPH + H+ + trdox ⇌ NADP + trdrd  (cytosol)
   Genes: PC1_RS08570

38. 2'-Deoxyuridine 5'-triphosphate:oxydized-thioredoxin 2'-oxidoreductase, EC 1.17.4.2
   CTP + trdrd → H2O + dCTP + trdox  (cytosol)
   Genes: PC1_RS01820

39. 2'-Deoxyuridine 5'-triphosphate:oxydized-thioredoxin 2'-oxidoreductase, EC 1.17.4.2
   UTP + trdrd → H2O + dUTP + trdox  (cytosol)
   Genes: PC1_RS01820

40. 2'-Deoxyuridine 5'-diphosphate:oxidized-thioredoxin 2'-oxidoreductase, EC 1.17.4.1
   UDP + trdrd → H2O + dUDP + trdox  (cytosol)
   Genes: PC1_RS05490 or (PC1_RS15555 and PC1_RS15550 and PC1_RS15560) or PC1_RS05495

41. ATP:CDP phosphotransferase, EC 2.7.4.6
   ATP + CDP ⇌ ADP + CTP  (cytosol)
   Genes: PC1_RS14950

42. UTP:ammonia ligase(ADP-forming), EC 6.3.4.2
   ATP + NH3 + UTP ⇌ ADP + Phosphate + CTP + 2 H+  (cytosol)
   Genes: PC1_RS16900

43. CTP aminohydrolase, EC 3.5.4.13
   H2O + CTP + H+ → NH3 + UTP  (cytosol)
   Genes: PC1_RS06475

44. UTP:L-glutamine amido-ligase (ADP-forming), EC 6.3.4.2
   H2O + ATP + L-Glutamine + UTP → ADP + Phosphate + L-Glutamate + CTP + 2 H+  (cytosol)
   Genes: PC1_RS16900

45. UTP:cytidine 5'-phosphotransferase, EC 2.7.1.48
   UTP + Cytidine ⇌ UDP + CMP + H+  (cytosol)
   Genes: PC1_RS06470

46. ATP:UDP phosphotransferase, EC 2.7.4.6
   ATP + UDP ⇌ ADP + UTP  (cytosol)
   Genes: PC1_RS14950

47. 2'-Deoxycytidine 5'-monophosphate phosphohydrolase, EC 3.1.3.-, 3.1.3.5
   H2O + dCMP → Phosphate + Deoxycytidine  (cytosol)
   Genes: PC1_RS20970 and PC1_RS05400

48. Deoxycytidine aminohydrolase, EC 3.5.4.14, 3.5.4.5
   H2O + H+ + Deoxycytidine → NH3 + Deoxyuridine  (cytosol)
   Genes: PC1_RS07475

49. Orotidine-5'-phosphate:diphosphate phospho-alpha-D-ribosyl-transferase, EC 2.4.2.10
   PRPP + Orotate → PPi + H+ + Orotidylic acid  (cytosol)
   Genes: PC1_RS20510

50. orotidine-5'-phosphate carboxy-lyase (UMP-forming), EC 4.1.1.23
   H+ + Orotidylic acid → CO2 + UMP  (cytosol)
   Genes: PC1_RS11720

51. (S)-Dihydroorotate amidohydrolase, EC 3.5.2.3
   H2O + S-Dihydroorotate ⇌ H+ + N-Carbamoyl-L-aspartate  (cytosol)
   Genes: PC1_RS12450

52. 2',3'-Cyclic CMP 3'-nucleotidohydrolase, EC 3.1.4.16
   H2O + 2',3'-Cyclic CMP → H+ + 3'-CMP  (cytosol)
   Genes: PC1_RS20970 and PC1_RS17075

53. Cytidine-5'-monophosphate phosphohydrolase, EC 3.1.3.5, 3.1.3.91
   H2O + CMP → Phosphate + Cytidine  (cytosol)
   Genes: PC1_RS20970 and PC1_RS05400

54. GTP:cytidine 5'-phosphotransferase, EC 2.7.1.-, 2.7.1.48
   GTP + Cytidine ⇌ GDP + CMP + H+  (cytosol)
   Genes: PC1_RS06470

55. ATP:cytidine 5'-phosphotransferase, EC 2.7.1.-, 2.7.1.213, 2.7.1.48
   ATP + Cytidine ⇌ ADP + CMP + H+  (cytosol)
   Genes: PC1_RS06470

56. Cytidine aminohydrolase, EC 3.5.4.5
   H2O + H+ + Cytidine → NH3 + Uridine  (cytosol)
   Genes: PC1_RS07475

57. 2',3'-Cyclic UMP 3'-nucleotidohydrolase, EC 3.1.4.16
   H2O + 2',3'-Cyclic UMP → H+ + 3'-UMP  (cytosol)
   Genes: PC1_RS20970 and PC1_RS17075

58. hydrogen-carbonate:L-glutamine amido-ligase (ADP-forming, carbamate-phosphorylating), EC 6.3.5.5
   H2O + 2 ATP + L-Glutamine + H2CO3 → 2 ADP + Phosphate + L-Glutamate + 2 H+ + Carbamoylphosphate  (cytosol)
   Genes: PC1_RS18170 and PC1_RS18165

59. Carbamoyl-phosphate:L-aspartate carbamoyltransferase, EC 2.1.3.2
   L-Aspartate + Carbamoylphosphate → Phosphate + H+ + N-Carbamoyl-L-aspartate  (cytosol)
   Genes: PC1_RS01855 or PC1_RS01850